# Peptidoglycan biosynthesis - Chlamydia psittaci 08DC60
KEGG pathway cht00550
Organism: Chlamydia psittaci 08DC60 (Prokaryotes > Bacteria > Chlamydiota > Chlamydia)
Genes are placed on KEGG's reference pathway by orthology. The organism may not use every step.
Class: Metabolism > Glycan biosynthesis and metabolism

Reactions
- UDP-N-acetyl-alpha-D-glucosamine => UDP-N-acetyl-3-(1-carboxyvinyl)-D-glucosamine. Phosphoenolpyruvate + UDP-N-acetyl-alpha-D-glucosamine <=> UDP-N-acetyl-3-(1-carboxyvinyl)-D-glucosamine + Orthophosphate (R00660, EC 2.5.1.7). Catalysed by UDP-N-acetylglucosamine 1-carboxyvinyltransferase: murA (CPS0D_0193).
- UDP-N-acetyl-3-(1-carboxyvinyl)-D-glucosamine => UDP-N-acetylmuramate. UDP-N-acetylmuramate + NAD+ <=> UDP-N-acetyl-3-(1-carboxyvinyl)-D-glucosamine + NADH + H+ (R03191, EC 1.3.1.98). Catalysed by UDP-N-acetylmuramate dehydrogenase: murB (CPS0D_0838).
- UDP-N-acetylmuramate => UDP-N-acetylmuramoyl-L-alanine. ATP + UDP-N-acetylmuramate + L-Alanine <=> ADP + Orthophosphate + UDP-N-acetylmuramoyl-L-alanine (R03193, EC 6.3.2.8). Catalysed by UDP-N-acetylmuramate--alanine ligase: murC (CPS0D_0926).
- UDP-N-acetylmuramoyl-L-alanine => UDP-N-acetylmuramoyl-L-alanyl-D-glutamate. ATP + UDP-N-acetylmuramoyl-L-alanine + D-Glutamate <=> ADP + Orthophosphate + UDP-N-acetylmuramoyl-L-alanyl-D-glutamate (R02783, EC 6.3.2.9). Catalysed by UDP-N-acetylmuramoylalanine--D-glutamate ligase: murD (CPS0D_0930).
- UDP-N-acetylmuramoyl-L-alanyl-gamma-D-glutamyl-L-lysine + D-Alanyl-D-alanine => UDPMurNAc(oyl-L-Ala-D-gamma-Glu-L-Lys-D-Ala-D-Ala). ATP + UDP-N-acetylmuramoyl-L-alanyl-gamma-D-glutamyl-L-lysine + D-Alanyl-D-alanine <=> ADP + Orthophosphate + UDPMurNAc(oyl-L-Ala-D-gamma-Glu-L-Lys-D-Ala-D-Ala) (R04573, EC 6.3.2.10). Catalysed by UDP-N-acetylmuramoyl-tripeptide--D-alanyl-D-alanine ligase: murF (CPS0D_0932).
- UDPMurNAc(oyl-L-Ala-D-gamma-Glu-L-Lys-D-Ala-D-Ala) + di-trans,poly-cis-Undecaprenyl phosphate => MurAc(oyl-L-Ala-D-gamma-Glu-L-Lys-D-Ala-D-Ala)-diphospho-undecaprenol. UDPMurNAc(oyl-L-Ala-D-gamma-Glu-L-Lys-D-Ala-D-Ala) + di-trans,poly-cis-Undecaprenyl phosphate <=> UMP + MurAc(oyl-L-Ala-D-gamma-Glu-L-Lys-D-Ala-D-Ala)-diphospho-undecaprenol (R05629, EC 2.7.8.13). Catalysed by phospho-N-acetylmuramoyl-pentapeptide-transferase: mraY (CPS0D_0931).
- MurAc(oyl-L-Ala-D-gamma-Glu-L-Lys-D-Ala-D-Ala)-diphospho-undecaprenol => Undecaprenyl-diphospho-N-acetylmuramoyl-(N-acetylglucosamine)-L-alanyl-gamma-D-glutamyl-L-lysyl-D-alanyl-D-alanine. MurAc(oyl-L-Ala-D-gamma-Glu-L-Lys-D-Ala-D-Ala)-diphospho-undecaprenol + UDP-N-acetyl-alpha-D-glucosamine <=> Undecaprenyl-diphospho-N-acetylmuramoyl-(N-acetylglucosamine)-L-alanyl-gamma-D-glutamyl-L-lysyl-D-alanyl-D-alanine + UDP (R05662, EC 2.4.1.227). Catalysed by UDP-N-acetylglucosamine--N-acetylmuramyl-(pentapeptide) pyrophosphoryl-undecaprenol N-acetylglucosamine transferase: CPS0D_0927.
- UDP-N-acetylmuramoyl-L-alanyl-D-glutamate => UDP-N-acetylmuramoyl-L-alanyl-gamma-D-glutamyl-meso-2,6-diaminopimelate. ATP + UDP-N-acetylmuramoyl-L-alanyl-D-glutamate + meso-2,6-Diaminoheptanedioate <=> ADP + Orthophosphate + UDP-N-acetylmuramoyl-L-alanyl-gamma-D-glutamyl-meso-2,6-diaminopimelate (R02788, EC 6.3.2.13). Catalysed by UDP-N-acetylmuramoyl-L-alanyl-D-glutamate--2,6-diaminopimelate ligase: murE (CPS0D_0412).
- UDP-N-acetylmuramoyl-L-alanyl-gamma-D-glutamyl-meso-2,6-diaminopimelate + D-Alanyl-D-alanine => UDP-N-acetylmuramoyl-L-alanyl-D-glutamyl-6-carboxy-L-lysyl-D-alanyl-D-alanine. ATP + UDP-N-acetylmuramoyl-L-alanyl-gamma-D-glutamyl-meso-2,6-diaminopimelate + D-Alanyl-D-alanine <=> ADP + Orthophosphate + UDP-N-acetylmuramoyl-L-alanyl-D-glutamyl-6-carboxy-L-lysyl-D-alanyl-D-alanine (R04617, EC 6.3.2.10). Catalysed by UDP-N-acetylmuramoyl-tripeptide--D-alanyl-D-alanine ligase: murF.
- UDP-N-acetylmuramoyl-L-alanyl-D-glutamyl-6-carboxy-L-lysyl-D-alanyl-D-alanine + di-trans,poly-cis-Undecaprenyl phosphate => Undecaprenyl-diphospho-N-acetylmuramoyl-L-alanyl-D-glutamyl-meso-2,6-diaminopimeloyl-D-alanyl-D-alanine. UDP-N-acetylmuramoyl-L-alanyl-D-glutamyl-6-carboxy-L-lysyl-D-alanyl-D-alanine + di-trans,poly-cis-Undecaprenyl phosphate <=> UMP + Undecaprenyl-diphospho-N-acetylmuramoyl-L-alanyl-D-glutamyl-meso-2,6-diaminopimeloyl-D-alanyl-D-alanine (R05630, EC 2.7.8.13). Catalysed by phospho-N-acetylmuramoyl-pentapeptide-transferase: mraY.
- Undecaprenyl-diphospho-N-acetylmuramoyl-L-alanyl-D-glutamyl-meso-2,6-diaminopimeloyl-D-alanyl-D-alanine => Undecaprenyl-diphospho-N-acetylmuramoyl-(N-acetylglucosamine)-L-alanyl-D-glutamyl-meso-2,6-diaminopimeloyl-D-alanyl-D-alanine. Undecaprenyl-diphospho-N-acetylmuramoyl-L-alanyl-D-glutamyl-meso-2,6-diaminopimeloyl-D-alanyl-D-alanine + UDP-N-acetyl-alpha-D-glucosamine <=> Undecaprenyl-diphospho-N-acetylmuramoyl-(N-acetylglucosamine)-L-alanyl-D-glutamyl-meso-2,6-diaminopimeloyl-D-alanyl-D-alanine + UDP (R05032, EC 2.4.1.227). Catalysed by UDP-N-acetylglucosamine--N-acetylmuramyl-(pentapeptide) pyrophosphoryl-undecaprenol N-acetylglucosamine transferase: CPS0D_0927.
- UDP-N-acetyl-3-(1-carboxyvinyl)-D-glucosamine => UDP-N-acetylmuramate. UDP-N-acetylmuramate + NADP+ <=> UDP-N-acetyl-3-(1-carboxyvinyl)-D-glucosamine + NADPH + H+ (R03192, EC 1.3.1.98). Catalysed by UDP-N-acetylmuramate dehydrogenase: murB.
- D-Alanine <=> D-Alanyl-D-alanine. ATP + 2 D-Alanine <=> ADP + Orthophosphate + D-Alanyl-D-alanine (R01150, EC 6.3.2.4). Catalysed by D-alanine-D-alanine ligase: murC.
- trans,trans-Farnesyl diphosphate => di-trans,poly-cis-Undecaprenyl diphosphate. trans,trans-Farnesyl diphosphate + 8 Isopentenyl diphosphate <=> di-trans,poly-cis-Undecaprenyl diphosphate + 8 Diphosphate (R06447, EC 2.5.1.31). Catalysed by undecaprenyl diphosphate synthase: uppS (CPS0D_0199).

Other genes on the map
- ftsW (CPS0D_0928): cell division protein [K03588; EC 2.4.99.28]
- CPS0D_0971: putative cell shape-determining protein [K05837; EC 2.4.99.28]
- CPS0D_0409: putative penicillin binding protein [K03587; EC 3.4.16.4]
- CPS0D_0079: D-alanyl-D-alanine carboxypeptidase [K07258; EC 3.4.16.4]
